Gut microbiome atlas model msp_0963c: Histidine metabolism
Organism: Campylobacter hominis (metagenomic species pangenome msp_0963c)
9 reactions.
The model file names no subsystems; reactions are grouped by the subsystem or pathway that their identifiers have in BiGG, VMH, KEGG or MetaCyc, so a group may be only a fragment of its pathway.

- ATP + PRPP -> PPi + Phosphoribosyl-ATP in the cytosol. 1-(5-Phospho-D-ribosyl)-ATP:pyrophosphate phosphoribosyl-transferase (EC 2.4.2.17), no gene assigned.
- H2O + Phosphoribosyl-ATP -> PPi + Phosphoribosyl-AMP in the cytosol. Phosphoribosyl-ATP pyrophosphohydrolase (EC 3.6.1.31), no gene assigned.
- H2O + Phosphoribosyl-AMP <-> phosphoribosylformiminoaicar-phosphate in the cytosol. 1-(5-phospho-D-ribosyl)-AMP 1,6-hydrolase (EC 3.5.4.19), no gene assigned.
- phosphoribosylformiminoaicar-phosphate <-> phosphoribulosylformimino-AICAR-phosphate in the cytosol. N-(5'-Phospho-D-ribosylformimino)-5-amino-1- (EC 5.3.1.16), no gene assigned.
- L-Glutamine + phosphoribulosylformimino-AICAR-phosphate -> L-Glutamate + H+ + D-erythro-imidazol-glycerol-phosphate + AICAR in the cytosol. Imidazole-glycerol-3-phosphate synthase (EC 2.4.2.-, 4.1.3.-, 4.3.2.10), no gene assigned.
- 2-Oxoglutarate + L-histidinol-phosphate <-> L-Glutamate + imidazole acetol-phosphate in the cytosol. 5-Amino-2-oxopentanoate:2-oxoglutarate aminotransferase (EC 2.6.1.9), no gene assigned.
- D-erythro-imidazol-glycerol-phosphate -> H2O + imidazole acetol-phosphate in the cytosol. D-erythro-1-(Imidazol-4-yl)glycerol 3-phosphate hydro-lyase (EC 4.2.1.19), no gene assigned.
- H2O + L-histidinol-phosphate -> Phosphate + H+ + L-Histidinol in the cytosol. L-Histidinol-phosphate phosphohydrolase (EC 3.1.3.15), no gene assigned.
- H2O + NAD + Imidazole acetaldehyde -> NADH + 2 H+ + 4-Imidazoleacetate in the cytosol. Imidazole acetaldehyde:NAD+ oxidoreductase (EC 1.2.1.3), no gene assigned.